Gut microbiome atlas model msp_0546: Riboflavin metabolism
Organism: [Clostridium] sp. CAG:245 & CIM:MAG 941 (metagenomic species pangenome msp_0546)
3 reactions.
The model file names no subsystems; reactions are grouped by the subsystem or pathway that their identifiers have in BiGG, VMH, KEGG or MetaCyc, so a group may be only a fragment of its pathway.

- ATP + Riboflavin → ADP + FMN in the cytosol. ATP:riboflavin 5'-phosphotransferase (EC 2.7.1.26), no gene assigned.
- ATP + FMN → PPi + FAD in the cytosol. ATP:FMN adenylyltransferase (EC 2.7.7.2), no gene assigned.
- H2O + 5-Amino-6--5-phosphoribitylaminouracil → Phosphate + H+ + 4--1-D-Ribitylamino-5-aminouracil in the cytosol. pyrimidine phosphatase (EC 3.1.3.-), no gene assigned.